Biosynthesis of secondary metabolites - Ancylobacter sp. TS-1 (part 2 of 2)
KEGG pathway anc01110
Organism: Ancylobacter sp. TS-1 (Prokaryotes > Bacteria > Alphaproteobacteria > Ancylobacter)
Genes are placed on KEGG's reference pathway by orthology. The organism may not use every step.

Further reactions:
* Acetaldehyde <=> Acetate. Acetaldehyde + NAD+ + H2O <=> Acetate + NADH + H+ (R00710, EC 1.2.1.3). Catalysed by aldehyde dehydrogenase (NAD+): GBB76_10230, GBB76_12580.
* Acetate <=> Acetyl-CoA. ATP + Acetate + CoA <=> AMP + Diphosphate + Acetyl-CoA (R00235, EC 6.2.1.1). Catalysed by acetyl-CoA synthetase: acs (GBB76_08580).
* cis-beta-D-Glucosyl-2-hydroxycinnamate <=> cis-2-Hydroxycinnamate. cis-beta-D-Glucosyl-2-hydroxycinnamate + H2O <=> cis-2-Hydroxycinnamate + D-Glucose (R04998, EC 3.2.1.21). Catalysed by beta-glucosidase: GBB76_17765.
* Acetaldehyde <=> Acetate. Acetaldehyde + NADP+ + H2O <=> Acetate + NADPH + H+ (R00711, EC 1.2.1.-). Catalysed by aldehyde dehydrogenase: GBB76_06830.
* Malonyl-CoA <=> Dodecanoyl-[acyl-carrier protein]. Malonyl-CoA + Acetyl-CoA <=> Dodecanoyl-[acyl-carrier protein] (R11671). Catalysed by 3-oxoacyl-[acyl-carrier protein] reductase: GBB76_01010, GBB76_01455, fabG (GBB76_01940), GBB76_11825, fabG (GBB76_14180), GBB76_14290, GBB76_18385; enoyl-[acyl-carrier protein] reductase I: fabI (GBB76_10075), fabI (GBB76_16085), fabI (GBB76_16160); [acyl-carrier-protein] S-malonyltransferase: fabD, GBB76_18220.
* L-Aspartate <=> Oxaloacetate. L-Aspartate + 2-Oxoglutarate <=> Oxaloacetate + L-Glutamate (R00355, EC 2.6.1.1). Catalysed by aspartate aminotransferase: GBB76_06690, GBB76_08795.
* Oxaloacetate <=> Phosphoenolpyruvate. ATP + Oxaloacetate <=> ADP + Phosphoenolpyruvate + CO2 (R00341, EC 4.1.1.49). Catalysed by phosphoenolpyruvate carboxykinase (ATP): GBB76_14620.
* Phosphoenolpyruvate + Glycerone <=> Pyruvate + Glycerone phosphate (R01012, EC 2.7.1.121). Catalysed by phosphoenolpyruvate---glycerone phosphotransferase subunit DhaK: dhaK (GBB76_14410).
* Pyruvate <=> Phosphoenolpyruvate. ATP + Pyruvate <=> ADP + Phosphoenolpyruvate (R00200, EC 2.7.1.40). Catalysed by pyruvate kinase: GBB76_08405, pyk (GBB76_09735).
* Pyruvate <=> Acetyl-CoA. Pyruvate + CoA + NAD+ <=> Acetyl-CoA + CO2 + NADH + H+ (R00209, EC 1.2.1.104). Catalysed by pyruvate dehydrogenase E1 component subunit alpha: pdhA (GBB76_04600); pyruvate dehydrogenase E1 component subunit beta: GBB76_04590; pyruvate dehydrogenase E1 component: GBB76_09905; dihydrolipoyl dehydrogenase: lpdA, GBB76_10595; pyruvate dehydrogenase E2 component (dihydrolipoyllysine-residue acetyltransferase): GBB76_04585.
* Sinapyl alcohol <=> Syringyl lignin (R03919, EC 1.11.1.21). Catalysed by catalase-peroxidase: katG (GBB76_18010).
* Dopamine <=> 3,4-Dihydroxyphenylacetaldehyde. Dopamine + H2O + Oxygen <=> 3,4-Dihydroxyphenylacetaldehyde + Ammonia + Hydrogen peroxide (R04300, EC 1.4.3.4). Catalysed by monoamine oxidase: GBB76_09375.
* (S)-4-Hydroxymandelate <=> 4-Hydroxyphenylglyoxylate. (S)-4-Hydroxymandelate + Oxygen <=> 4-Hydroxyphenylglyoxylate + Hydrogen peroxide (R06633, EC 1.1.3.46). Catalysed by 4-hydroxymandelate oxidase: GBB76_07300.
* L-Tyrosine <=> 3-(4-Hydroxyphenyl)pyruvate. L-Tyrosine + 2-Oxoglutarate <=> 3-(4-Hydroxyphenyl)pyruvate + L-Glutamate (R00734, EC 2.6.1.1, 2.6.1.9). Catalysed by aspartate aminotransferase: GBB76_06690, GBB76_08795; histidinol-phosphate aminotransferase: GBB76_11445.
* Coniferyl alcohol <=> Guaiacyl lignin (R02596, EC 1.11.1.21). Catalysed by catalase-peroxidase: katG.
* 4-Coumaryl alcohol <=> p-Hydroxyphenyl lignin (R04007, EC 1.11.1.21). Catalysed by catalase-peroxidase: katG.
* Dimethylallyl diphosphate <=> tRNA containing 6-isopentenyladenosine. Dimethylallyl diphosphate + tRNA adenine <=> Diphosphate + tRNA containing 6-isopentenyladenosine (R01122, EC 2.5.1.75). Catalysed by tRNA dimethylallyltransferase: miaA (GBB76_09505).
* Dimethylallyl diphosphate <=> 1-Hydroxy-2-methyl-2-butenyl 4-diphosphate. Dimethylallyl diphosphate + 2 Oxidized ferredoxin + H2O <=> 1-Hydroxy-2-methyl-2-butenyl 4-diphosphate + 2 Reduced ferredoxin + 2 H+ (R08210, EC 1.17.7.4). Catalysed by 4-hydroxy-3-methylbut-2-en-1-yl diphosphate reductase: ispH.
* Menaquinone <=> Menaquinol. Menaquinone + H+ + NADH <=> Menaquinol + NAD+ (R02964, EC 1.6.5.2). Catalysed by NAD(P)H dehydrogenase (quinone): GBB76_08760; NAD(P)H dehydrogenase (quinone): wrbA (GBB76_03880).
* Isochorismate <=> (2S,3S)-2,3-Dihydro-2,3-dihydroxybenzoate. Isochorismate + H2O <=> (2S,3S)-2,3-Dihydro-2,3-dihydroxybenzoate + Pyruvate (R03037, EC 3.3.2.1). Catalysed by bifunctional isochorismate lyase / aryl carrier protein: GBB76_10735.
* (2S,3S)-2,3-Dihydro-2,3-dihydroxybenzoate <=> 2,3-Dihydroxybenzoate. (2S,3S)-2,3-Dihydro-2,3-dihydroxybenzoate + NAD+ <=> 2,3-Dihydroxybenzoate + NADH + H+ (R01505, EC 1.3.1.28). Catalysed by 2,3-dihydro-2,3-dihydroxybenzoate dehydrogenase: GBB76_10720.
* 2,3-Dihydroxybenzoate <=> Enterochelin. 6 ATP + 3 2,3-Dihydroxybenzoate + 3 L-Serine <=> Enterochelin + 6 AMP + 6 Diphosphate (R07644, EC 6.3.2.14). Catalysed by bifunctional isochorismate lyase / aryl carrier protein: GBB76_10735; 2,3-dihydroxybenzoate---[aryl-carrier protein] ligase: GBB76_10740; L-serine---[L-seryl-carrier protein] ligase: GBB76_10725.
* Phylloquinol <=> Phylloquinone. Phylloquinone + NADH + H+ <=> Phylloquinol + NAD+ (R03816, EC 1.6.5.2). Catalysed by NAD(P)H dehydrogenase (quinone): GBB76_08760; NAD(P)H dehydrogenase (quinone): wrbA.
* Diacetyl <=> (S)-Acetoin. Diacetyl + NADH + H+ <=> (S)-Acetoin + NAD+ (R09078, EC 1.1.1.304). Catalysed by meso-butanediol dehydrogenase / (S,S)-butanediol dehydrogenase / diacetyl reductase: GBB76_18195.
* 2-Oxoglutarate <=> Succinyl-CoA. 2-Oxoglutarate + CoA + NAD+ <=> Succinyl-CoA + CO2 + NADH + H+ (R08549, EC 1.2.1.105). Catalysed by 2-oxoglutarate dehydrogenase E1 component: GBB76_10580; dihydrolipoyl dehydrogenase: lpdA, GBB76_10595; 2-oxoglutarate dehydrogenase E2 component (dihydrolipoamide succinyltransferase): odhB (GBB76_10585).
* L-Glutamate <=> 2-Oxoglutarate. 2 L-Glutamate + NADP+ <=> L-Glutamine + 2-Oxoglutarate + NADPH + H+ (R00114, EC 1.4.1.13). Catalysed by glutamate synthase (NADPH) large chain: gltB (GBB76_08155); glutamate synthase (NADPH) small chain: gltD (GBB76_08160).
* L-Glutamate <=> L-Glutamyl 5-phosphate. ATP + L-Glutamate <=> ADP + L-Glutamyl 5-phosphate (R00239, EC 2.7.2.11). Catalysed by glutamate 5-kinase: GBB76_11670.
* L-Glutamate <=> N-Acetyl-L-glutamate. Acetyl-CoA + L-Glutamate <=> CoA + N-Acetyl-L-glutamate (R00259, EC 2.3.1.1). Catalysed by glutamate N-acetyltransferase / amino-acid N-acetyltransferase: argJ (GBB76_08470).
* N-Acetyl-L-glutamate <=> N-Acetyl-L-glutamate 5-phosphate. ATP + N-Acetyl-L-glutamate <=> ADP + N-Acetyl-L-glutamate 5-phosphate (R02649, EC 2.7.2.8). Catalysed by acetylglutamate kinase: argB (GBB76_13880).
* Uroporphyrinogen I <=> Coproporphyrinogen I. Uroporphyrinogen I <=> Coproporphyrinogen I + 4 CO2 (R04972, EC 4.1.1.37). Catalysed by uroporphyrinogen decarboxylase: GBB76_12835.
* Heme <=> Heme O. Heme + H2O + trans,trans-Farnesyl diphosphate <=> Heme O + Diphosphate (R07411, EC 2.5.1.141). Catalysed by heme o synthase: GBB76_00045.
* Heme O <=> Heme A. Heme O + H2O + 2 Acceptor <=> Heme A + 2 Reduced acceptor (R07412, EC 1.17.99.9). Catalysed by heme a synthase: GBB76_03820.
* Heme <=> Biliverdin-IX-delta. Heme + 3 Reduced acceptor + 3 Oxygen <=> Biliverdin-IX-delta + CO + Fe2+ + 3 Acceptor + 3 H2O (R11816, EC 1.14.99.58). Catalysed by heme oxygenase (biliverdin-IX-beta and delta-forming): GBB76_12460; heme oxygenase (biliverdin-IX-beta and delta-forming): GBB76_14625.
* 3-Phospho-D-glycerate <=> 3-Phospho-D-glyceroyl phosphate. ATP + 3-Phospho-D-glycerate <=> ADP + 3-Phospho-D-glyceroyl phosphate (R01512, EC 2.7.2.3). Catalysed by phosphoglycerate kinase: pgk (GBB76_09270).
* 3-Phospho-D-glycerate <=> 3-Phosphonooxypyruvate. 3-Phospho-D-glycerate + NAD+ <=> 3-Phosphonooxypyruvate + NADH + H+ (R01513, EC 1.1.1.95). Catalysed by D-3-phosphoglycerate dehydrogenase / 2-oxoglutarate reductase: GBB76_08960.
* L-Serine <=> Pyruvate. L-Serine <=> Pyruvate + Ammonia (R00220, EC 4.3.1.17, 4.3.1.19). Catalysed by L-serine dehydratase: GBB76_09005; threonine dehydratase: GBB76_03665, GBB76_05475.
* L-Serine <=> O-Phospho-L-serine. O-Phospho-L-serine + H2O <=> L-Serine + Orthophosphate (R00582, EC 3.1.3.3). Catalysed by phosphoserine phosphatase: serB (GBB76_09510).
* O-Phospho-L-serine <=> 3-Phosphonooxypyruvate. O-Phospho-L-serine + 2-Oxoglutarate <=> 3-Phosphonooxypyruvate + L-Glutamate (R04173, EC 2.6.1.52). Catalysed by phosphoserine aminotransferase: GBB76_08965.
* L-Cystathionine <=> L-Homocysteine. L-Cystathionine + H2O <=> L-Homocysteine + Ammonia + Pyruvate (R01286, EC 4.4.1.13). Catalysed by cysteine-S-conjugate beta-lyase: metC (GBB76_02535).
* L-Homocysteine <=> L-Methionine. 5-Methyltetrahydrofolate + L-Homocysteine <=> Tetrahydrofolate + L-Methionine (R00946, EC 2.1.1.13). Catalysed by 5-methyltetrahydrofolate--homocysteine methyltransferase: metH (GBB76_06455).
* 2-(2'-Methylthio)ethylmalic acid <=> 3-(2'-Methylthio)ethylmalic acid (R08620, EC 4.2.1.170). Catalysed by 3-isopropylmalate/(R)-2-methylmalate dehydratase large subunit: leuC.
* 2-Oxo-5-methylthiopentanoic acid <=> Homomethionine. 2-Oxo-5-methylthiopentanoic acid + L-Amino acid <=> Homomethionine + 2-Oxo acid (R08622, EC 2.6.1.-). Catalysed by branched-chain amino acid aminotransferase: GBB76_00315, GBB76_06290, GBB76_07020.
* D-Glycerate <=> 2-Phospho-D-glycerate. D-Glycerate + ATP <=> 2-Phospho-D-glycerate + ADP (R08572, EC 2.7.1.165). Catalysed by glycerate 2-kinase: GBB76_09455.
* 2-Phospho-D-glycerate <=> Phosphoenolpyruvate. 2-Phospho-D-glycerate <=> Phosphoenolpyruvate + H2O (R00658, EC 4.2.1.11). Catalysed by enolase 1/2/3: GBB76_04610.
* 2-Phospho-D-glycerate <=> 3-Phospho-D-glycerate (R01518, EC 5.4.2.11). Catalysed by 2,3-bisphosphoglycerate-dependent phosphoglycerate mutase: GBB76_16485.
* Ammonia <=> Carbamoyl phosphate. ATP + Ammonia + HCO3- <=> ADP + Carbamoyl phosphate + H2O (R00150, EC 2.7.2.2). Catalysed by carbamate kinase: arcC (GBB76_15850).
* Ammonia <=> L-Glutamine. L-Glutamine + H2O <=> L-Glutamate + Ammonia (R00256, EC 3.5.1.2, 6.3.5.5). Catalysed by glutaminase: GBB76_17485; carbamoyl-phosphate synthase large subunit: carB; carbamoyl-phosphate synthase small subunit: carA; phosphoribosylformylglycinamidine synthase subunit PurQ / glutaminase: purQ (GBB76_05640).
* L-Proline <=> (S)-1-Pyrroline-5-carboxylate. L-Proline + NAD+ <=> (S)-1-Pyrroline-5-carboxylate + NADH + H+ (R01248, EC 1.5.1.2). Catalysed by pyrroline-5-carboxylate reductase: GBB76_07050.
* L-Proline <=> (S)-1-Pyrroline-5-carboxylate. L-Proline + NADP+ <=> (S)-1-Pyrroline-5-carboxylate + NADPH + H+ (R01251, EC 1.5.1.2). Catalysed by pyrroline-5-carboxylate reductase: GBB76_07050.
* L-Proline <=> (S)-1-Pyrroline-5-carboxylate. L-Proline + Quinone <=> (S)-1-Pyrroline-5-carboxylate + Hydroquinone (R01253, EC 1.5.5.2). Catalysed by RHH-type transcriptional regulator, proline utilization regulon repressor / proline dehydrogenase / delta 1-pyrroline-5-carboxylate dehydrogenase: putA (GBB76_05250).
* ATP + Glycerol <=> ADP + sn-Glycerol 3-phosphate (R00847, EC 2.7.1.30). Catalysed by glycerol kinase: glpK (GBB76_14310), GBB76_15645.
* Links D-Glyceraldehyde and D-Glycerate. D-Glyceraldehyde + NAD+ + H2O <=> D-Glycerate + NADH + H+ (R01752, EC 1.2.1.3). Catalysed by aldehyde dehydrogenase (NAD+): GBB76_10230, GBB76_12580.
* CDP-diacylglycerol <=> Phosphatidylserine. CDP-diacylglycerol + L-Serine <=> CMP + Phosphatidylserine (R01800, EC 2.7.8.8). Catalysed by CDP-diacylglycerol---serine O-phosphatidyltransferase: pssA (GBB76_01360).
* Phosphatidylserine <=> Phosphatidylethanolamine. Phosphatidylserine <=> Phosphatidylethanolamine + CO2 (R02055, EC 4.1.1.65). Catalysed by phosphatidylserine decarboxylase: GBB76_01355.
* Phosphatidylethanolamine <=> Phosphatidate. Phosphatidylethanolamine + H2O <=> Ethanolamine + Phosphatidate (R02051, EC 3.1.4.4). Catalysed by phospholipase D1/2: GBB76_04050.
* Phosphatidate <=> CDP-diacylglycerol. CTP + Phosphatidate <=> Diphosphate + CDP-diacylglycerol (R01799, EC 2.7.7.41). Catalysed by phosphatidate cytidylyltransferase: GBB76_04770.
* CDP-diacylglycerol <=> Phosphatidylcholine. CDP-diacylglycerol + Choline <=> CMP + Phosphatidylcholine (R05794, EC 2.7.8.24). Catalysed by phosphatidylcholine synthase: GBB76_03975.
* Phosphatidylcholine <=> Phosphatidate. Phosphatidylcholine + H2O <=> Phosphatidate + Choline (R01310, EC 3.1.4.4). Catalysed by phospholipase D1/2: GBB76_04050.
* Phosphatidate <=> 1-Acyl-sn-glycerol 3-phosphate. Phosphatidate + CoA <=> 1-Acyl-sn-glycerol 3-phosphate + Acyl-CoA (R02241, EC 2.3.1.51). Catalysed by 1-acyl-sn-glycerol-3-phosphate acyltransferase: GBB76_17885.
* Phosphatidylethanolamine <=> Phosphatidyl-N-methylethanolamine. S-Adenosyl-L-methionine + Phosphatidylethanolamine <=> S-Adenosyl-L-homocysteine + Phosphatidyl-N-methylethanolamine (R02056, EC 2.1.1.17). Catalysed by phosphatidylethanolamine/phosphatidyl-N-methylethanolamine N-methyltransferase: GBB76_07235, GBB76_13940.
* Phosphatidyl-N-methylethanolamine <=> Phosphatidyl-N-dimethylethanolamine. S-Adenosyl-L-methionine + Phosphatidyl-N-methylethanolamine <=> S-Adenosyl-L-homocysteine + Phosphatidyl-N-dimethylethanolamine (R03424, EC 2.1.1.71). Catalysed by phosphatidylethanolamine/phosphatidyl-N-methylethanolamine N-methyltransferase: GBB76_07235, GBB76_13940.
* Phosphatidyl-N-dimethylethanolamine <=> Phosphatidylcholine. S-Adenosyl-L-methionine + Phosphatidyl-N-dimethylethanolamine <=> S-Adenosyl-L-homocysteine + Phosphatidylcholine (R01320, EC 2.1.1.71). Catalysed by phosphatidylethanolamine/phosphatidyl-N-methylethanolamine N-methyltransferase: GBB76_07235, GBB76_13940.
* ADP <=> ATP. ATP + NDP <=> ADP + Nucleoside triphosphate (R00331, EC 2.7.4.6). Catalysed by nucleoside-diphosphate kinase: GBB76_02035.
* L-Glutamate 5-semialdehyde <=> L-Glutamyl 5-phosphate. L-Glutamate 5-semialdehyde + Orthophosphate + NADP+ <=> L-Glutamyl 5-phosphate + NADPH + H+ (R03313, EC 1.2.1.41). Catalysed by glutamate-5-semialdehyde dehydrogenase: GBB76_11335.
* N-Acetyl-L-glutamate 5-semialdehyde <=> N-Acetyl-L-glutamate 5-phosphate. N-Acetyl-L-glutamate 5-semialdehyde + Orthophosphate + NADP+ <=> N-Acetyl-L-glutamate 5-phosphate + NADPH + H+ (R03443, EC 1.2.1.38). Catalysed by N-acetyl-gamma-glutamyl-phosphate reductase: GBB76_02360.
* L-Ornithine <=> Putrescine. L-Ornithine <=> Putrescine + CO2 (R00670, EC 4.1.1.17). Catalysed by ornithine decarboxylase: GBB76_13545.
* sn-Glycerol 3-phosphate <=> Glycerone phosphate. sn-Glycerol 3-phosphate + NAD+ <=> Glycerone phosphate + NADH + H+ (R00842, EC 1.1.1.94). Catalysed by glycerol-3-phosphate dehydrogenase (NAD(P)+): GBB76_08565.
* sn-Glycerol 3-phosphate <=> Glycerone phosphate. sn-Glycerol 3-phosphate + NADP+ <=> Glycerone phosphate + NADPH + H+ (R00844, EC 1.1.1.94). Catalysed by glycerol-3-phosphate dehydrogenase (NAD(P)+): GBB76_08565.
* sn-Glycerol 3-phosphate <=> Glycerone phosphate. sn-Glycerol 3-phosphate + FAD <=> Glycerone phosphate + FADH2 (R00848, EC 1.1.5.3). Catalysed by glycerol-3-phosphate dehydrogenase: GBB76_14345, GBB76_15655.
* sn-Glycerol 3-phosphate <=> 1-Acyl-sn-glycerol 3-phosphate. Acyl phosphate + sn-Glycerol 3-phosphate <=> 1-Acyl-sn-glycerol 3-phosphate + Orthophosphate (R12241, EC 2.3.1.275). Catalysed by acyl phosphate:glycerol-3-phosphate acyltransferase: plsY (GBB76_03165).
* D-Ribulose 5-phosphate <=> D-Xylulose 5-phosphate (R01529, EC 5.1.3.1). Catalysed by ribulose-phosphate 3-epimerase: GBB76_05605, GBB76_17570.
* 2-Polyprenyl-6-methoxyphenol <=> 2-Polyprenyl-6-methoxy-1,4-benzoquinone. 2-Polyprenyl-6-methoxyphenol + Oxygen <=> 2-Polyprenyl-6-methoxy-1,4-benzoquinone + H2O (R08773, EC 1.14.13.-). Catalysed by 2-octaprenyl-6-methoxyphenol hydroxylase: GBB76_03970, GBB76_11220.
* 2-Polyprenyl-6-methoxy-1,4-benzoquinone <=> 2-Polyprenyl-3-methyl-6-methoxy-1,4-benzoquinone. 2-Polyprenyl-6-methoxy-1,4-benzoquinone + S-Adenosyl-L-methionine <=> 2-Polyprenyl-3-methyl-6-methoxy-1,4-benzoquinone + S-Adenosyl-L-homocysteine (R08774). Catalysed by demethylmenaquinone methyltransferase / 2-methoxy-6-polyprenyl-1,4-benzoquinol methylase: ubiE.
* D-Fructose 1,6-bisphosphate <=> Glycerone phosphate + D-Glyceraldehyde 3-phosphate (R01068, EC 4.1.2.13). Catalysed by fructose-bisphosphate aldolase, class I: GBB76_09275; fructose-bisphosphate aldolase, class II: GBB76_17550.
* D-Glyceraldehyde 3-phosphate <=> Glycerone phosphate (R01015, EC 5.3.1.1). Catalysed by triosephosphate isomerase (TIM): GBB76_04665.
* D-Glyceraldehyde 3-phosphate <=> 3-Phospho-D-glyceroyl phosphate. D-Glyceraldehyde 3-phosphate + Orthophosphate + NAD+ <=> 3-Phospho-D-glyceroyl phosphate + NADH + H+ (R01061, EC 1.2.1.12). Catalysed by glyceraldehyde 3-phosphate dehydrogenase (phosphorylating): gap (GBB76_09265).
* D-Glyceraldehyde 3-phosphate + D-Fructose 6-phosphate <=> D-Erythrose 4-phosphate + D-Xylulose 5-phosphate. D-Fructose 6-phosphate + D-Glyceraldehyde 3-phosphate <=> D-Erythrose 4-phosphate + D-Xylulose 5-phosphate (R01067, EC 2.2.1.1). Catalysed by transketolase: tkt (GBB76_09260), tkt (GBB76_17545).
* D-Glyceraldehyde 3-phosphate + Sedoheptulose 7-phosphate <=> D-Xylulose 5-phosphate + D-Ribose 5-phosphate. Sedoheptulose 7-phosphate + D-Glyceraldehyde 3-phosphate <=> D-Ribose 5-phosphate + D-Xylulose 5-phosphate (R01641, EC 2.2.1.1). Catalysed by transketolase: tkt.
* D-Ribose 5-phosphate <=> 5-Phospho-alpha-D-ribose 1-diphosphate. ATP + D-Ribose 5-phosphate <=> AMP + 5-Phospho-alpha-D-ribose 1-diphosphate (R01049, EC 2.7.6.1). Catalysed by ribose-phosphate pyrophosphokinase: prs (GBB76_07090).
* D-Ribose 5-phosphate <=> D-Ribulose 5-phosphate (R01056, EC 5.3.1.6). Catalysed by ribose 5-phosphate isomerase A: rpiA (GBB76_01255).
* D-Glyceraldehyde 3-phosphate + Sedoheptulose 7-phosphate <=> D-Erythrose 4-phosphate + D-Fructose 6-phosphate. Sedoheptulose 7-phosphate + D-Glyceraldehyde 3-phosphate <=> D-Erythrose 4-phosphate + D-Fructose 6-phosphate (R08575, EC 2.2.1.2). Catalysed by transaldolase: tal (GBB76_13765).
* D-Fructose 6-phosphate <=> D-Fructose 1,6-bisphosphate. D-Fructose 1,6-bisphosphate + H2O <=> D-Fructose 6-phosphate + Orthophosphate (R00762, EC 3.1.3.11). Catalysed by fructose-1,6-bisphosphatase I: GBB76_17535; fructose-1,6-bisphosphatase II / sedoheptulose-1,7-bisphosphatase: glpX (GBB76_02395).
* D-Mannose 1-phosphate <=> NDP-D-mannose (R11429). Catalysed by NDP-mannose synthase: GBB76_10275.
* 2-Oxoadipate <=> Glutaryl-CoA. 2-Oxoadipate + CoA + NAD+ <=> Glutaryl-CoA + CO2 + NADH + H+ (R01933, EC 1.2.1.-). Catalysed by dihydrolipoyl dehydrogenase: lpdA, GBB76_10595; 2-oxoglutarate dehydrogenase E2 component (dihydrolipoamide succinyltransferase): odhB.
* Glutaryl-CoA <=> Crotonoyl-CoA. Glutaryl-CoA + Electron-transferring flavoprotein <=> Crotonoyl-CoA + Reduced electron-transferring flavoprotein + CO2 (R02488, EC 1.3.8.6). Catalysed by glutaryl-CoA dehydrogenase: GBB76_00890.
* Indole <=> L-Tryptophan. L-Serine + Indole <=> L-Tryptophan + H2O (R00674, EC 4.2.1.20). Catalysed by tryptophan synthase alpha chain: GBB76_13470; tryptophan synthase beta chain: trpB.
* Urea-1-carboxylate <=> CO2. Urea-1-carboxylate + H2O <=> 2 CO2 + 2 Ammonia (R00005, EC 3.5.1.54). Catalysed by allophanate hydrolase: atzF (GBB76_12555).
* L-Arginine <=> L-Citrulline. L-Arginine + H2O <=> L-Citrulline + Ammonia (R00552, EC 3.5.3.6). Catalysed by arginine deiminase: GBB76_15855, GBB76_17995.
* Agmatine <=> Putrescine. Agmatine + H2O <=> Putrescine + Urea (R01157, EC 3.5.3.11). Catalysed by agmatinase: GBB76_11325, speB (GBB76_14300), GBB76_15420.
* Agmatine <=> N-Carbamoylputrescine. Agmatine + H2O <=> N-Carbamoylputrescine + Ammonia (R01416, EC 3.5.3.12). Catalysed by agmatine deiminase: aguA (GBB76_11545).
* Propanoyl-CoA <=> (S)-Methylmalonyl-CoA. ATP + Propanoyl-CoA + HCO3- <=> ADP + Orthophosphate + (S)-Methylmalonyl-CoA (R01859, EC 6.4.1.3). Catalysed by propionyl-CoA carboxylase alpha subunit: GBB76_17665; propionyl-CoA carboxylase beta subunit: GBB76_17670.
* Prephenate <=> 3-(4-Hydroxyphenyl)pyruvate. Prephenate + NAD+ <=> 3-(4-Hydroxyphenyl)pyruvate + CO2 + NADH + H+ (R01728, EC 1.3.1.12). Catalysed by cyclohexadieny/prephenate dehydrogenase: GBB76_11440.
* Isocitrate <=> Oxalosuccinate. Isocitrate + NADP+ <=> Oxalosuccinate + NADPH + H+ (R01899, EC 1.1.1.42). Catalysed by isocitrate dehydrogenase: GBB76_05680, GBB76_18120.
* Oxalosuccinate <=> 2-Oxoglutarate. Oxalosuccinate <=> 2-Oxoglutarate + CO2 (R00268, EC 1.1.1.42). Catalysed by isocitrate dehydrogenase: GBB76_05680, GBB76_18120.
* (S)-Malate <=> Fumarate. (S)-Malate <=> Fumarate + H2O (R01082, EC 4.2.1.2). Catalysed by fumarate hydratase, class II: fumC (GBB76_03275), fumC (GBB76_09415).
* D-Glucose 1-phosphate <=> alpha-D-Glucose 6-phosphate (R00959, EC 5.4.2.2). Catalysed by phosphoglucomutase: GBB76_06130.
* alpha-D-Glucose 6-phosphate <=> beta-D-Glucose 6-phosphate (R02739, EC 5.3.1.9). Catalysed by glucose-6-phosphate isomerase: GBB76_06135.
* beta-D-Glucose 6-phosphate <=> D-Glucono-1,5-lactone 6-phosphate. beta-D-Glucose 6-phosphate + NADP+ <=> D-Glucono-1,5-lactone 6-phosphate + NADPH + H+ (R02736, EC 1.1.1.363, 1.1.1.49). Catalysed by glucose-6-phosphate 1-dehydrogenase: zwf (GBB76_11120), GBB76_13050.
* D-Glucono-1,5-lactone 6-phosphate <=> 6-Phospho-D-gluconate. D-Glucono-1,5-lactone 6-phosphate + H2O <=> 6-Phospho-D-gluconate (R02035, EC 3.1.1.31). Catalysed by 6-phosphogluconolactonase: pgl (GBB76_11125).
* 6-Phospho-D-gluconate <=> D-Ribulose 5-phosphate. 6-Phospho-D-gluconate + NADP+ <=> D-Ribulose 5-phosphate + CO2 + NADPH + H+ (R01528, EC 1.1.1.44). Catalysed by 6-phosphogluconate dehydrogenase: gnd (GBB76_13055).
* 6-Phospho-D-gluconate <=> D-Ribulose 5-phosphate. 6-Phospho-D-gluconate + NAD+ <=> D-Ribulose 5-phosphate + CO2 + NADH + H+ (R10221, EC 1.1.1.343). Catalysed by 6-phosphogluconate dehydrogenase: gnd.
* beta-D-Glucose 6-phosphate <=> D-Glucono-1,5-lactone 6-phosphate. beta-D-Glucose 6-phosphate + NAD+ <=> D-Glucono-1,5-lactone 6-phosphate + NADH + H+ (R10907, EC 1.1.1.363). Catalysed by glucose-6-phosphate 1-dehydrogenase: zwf, GBB76_13050.
* alpha-D-Glucose 6-phosphate <=> beta-D-Fructose 6-phosphate (R02740, EC 5.3.1.9). Catalysed by glucose-6-phosphate isomerase: GBB76_06135.
* alpha-D-Glucose 6-phosphate <=> D-Fructose 6-phosphate (R13199, EC 5.3.1.9). Catalysed by glucose-6-phosphate isomerase: GBB76_06135.
* D-Glucose 1-phosphate <=> D-Glucose 6-phosphate (R08639, EC 5.4.2.2). Catalysed by phosphoglucomutase: GBB76_06130.
* D-Glucose 6-phosphate <=> D-Glucose. ATP + D-Glucose <=> ADP + D-Glucose 6-phosphate (R00299, EC 2.7.1.2). Catalysed by glucokinase: GBB76_08620.
* D-Glucono-1,5-lactone <=> D-Gluconic acid. D-Glucono-1,5-lactone + H2O <=> D-Gluconic acid (R01519, EC 3.1.1.17). Catalysed by gluconolactonase: GBB76_15925.
* D-Glucose 6-phosphate <=> D-Fructose 6-phosphate (R00771, EC 5.3.1.9). Catalysed by glucose-6-phosphate isomerase: GBB76_06135.
* 1D-myo-Inositol 3-phosphate <=> myo-Inositol. 1D-myo-Inositol 3-phosphate + H2O <=> myo-Inositol + Orthophosphate (R01187, EC 3.1.3.25). Catalysed by myo-inositol-1(or 4)-monophosphatase: GBB76_09245, GBB76_13805.
* Starch <=> D-Glucose 1-phosphate. Starch + Orthophosphate <=> Amylose + D-Glucose 1-phosphate (R02111, EC 2.4.1.1). Catalysed by glycogen phosphorylase: glgP (GBB76_07520).
* L-Homoserine <=> O-Succinyl-L-homoserine. Succinyl-CoA + L-Homoserine <=> CoA + O-Succinyl-L-homoserine (R01777, EC 2.3.1.46). Catalysed by homoserine O-acetyltransferase/O-succinyltransferase: GBB76_11455.
* O-Succinyl-L-homoserine <=> Succinate + L-Cystathionine. O-Succinyl-L-homoserine + L-Cysteine <=> L-Cystathionine + Succinate (R03260, EC 2.5.1.48). Catalysed by cystathionine gamma-synthase: GBB76_15965.
* Succinate <=> Succinyl-CoA. ATP + Succinate + CoA <=> ADP + Orthophosphate + Succinyl-CoA (R00405, EC 6.2.1.5). Catalysed by succinyl-CoA synthetase alpha subunit: sucD (GBB76_08910); succinyl-CoA synthetase beta subunit: sucC (GBB76_08905).
* Succinate <=> Fumarate. Quinone + Succinate <=> Hydroquinone + Fumarate (R02164, EC 1.3.5.1). Catalysed by succinate dehydrogenase flavoprotein subunit: GBB76_10665; succinate dehydrogenase iron-sulfur subunit: sdhB (GBB76_10655); succinate dehydrogenase cytochrome b subunit: sdhC (GBB76_10675); succinate dehydrogenase membrane anchor subunit: sdhD (GBB76_10670).
* Succinate <=> Succinyl-CoA. Succinyl-CoA + Acetate <=> Acetyl-CoA + Succinate (R10343, EC 2.8.3.18). Catalysed by succinyl-CoA:acetate CoA-transferase: GBB76_03530.
* L-Threonine <=> Glycine. L-Threonine <=> Glycine + Acetaldehyde (R00751, EC 4.1.2.48). Catalysed by threonine aldolase: GBB76_12205.
* L-Threonine <=> 2-Oxobutanoate. L-Threonine <=> 2-Oxobutanoate + Ammonia (R00996, EC 4.3.1.19). Catalysed by threonine dehydratase: GBB76_03665, GBB76_05475.
* Fe-coproporphyrin III <=> Coproporphyrin III. Fe-coproporphyrin III + 2 H+ <=> Coproporphyrin III + Fe2+ (R11329, EC 4.99.1.9). Catalysed by protoporphyrin/coproporphyrin ferrochelatase: GBB76_13180.
* Aminofructose 6-phosphate <=> Iminoerythrose 4-phosphate. Aminofructose 6-phosphate + D-Ribose 5-phosphate <=> Iminoerythrose 4-phosphate + Sedoheptulose 7-phosphate (R06590, EC 2.2.1.1). Catalysed by transketolase: tkt.
* AMP <=> ADP. ATP + AMP <=> 2 ADP (R00127, EC 2.7.4.3). Catalysed by adenylate kinase: GBB76_02935.
* IMP <=> 1-(5'-Phosphoribosyl)-5-formamido-4-imidazolecarboxamide. IMP + H2O <=> 1-(5'-Phosphoribosyl)-5-formamido-4-imidazolecarboxamide (R01127, EC 3.5.4.10). Catalysed by phosphoribosylaminoimidazolecarboxamide formyltransferase / IMP cyclohydrolase: purH (GBB76_08605).
* IMP <=> Xanthosine 5'-phosphate. IMP + NAD+ + H2O <=> Xanthosine 5'-phosphate + NADH + H+ (R01130, EC 1.1.1.205). Catalysed by IMP dehydrogenase: guaB (GBB76_01550).
* Xanthosine 5'-phosphate <=> Xanthine. Xanthosine 5'-phosphate + Diphosphate <=> Xanthine + 5-Phospho-alpha-D-ribose 1-diphosphate (R02142, EC 2.4.2.22, 2.4.2.8). Catalysed by hypoxanthine phosphoribosyltransferase: hpt (GBB76_11165); xanthine phosphoribosyltransferase: GBB76_05335.
* Xanthosine 5'-phosphate <=> Xanthosine. Xanthosine 5'-phosphate + H2O <=> Xanthosine + Orthophosphate (R02719, EC 3.1.3.5). Catalysed by 5'/3'-nucleotidase: surE (GBB76_04985).
* L-Asparagine <=> L-Aspartate. L-Asparagine + H2O <=> L-Aspartate + Ammonia (R00485, EC 3.5.1.1). Catalysed by L-asparaginase: GBB76_13310.
* Sulfate <=> Adenylyl sulfate. ATP + Sulfate <=> Diphosphate + Adenylyl sulfate (R00529, EC 2.7.7.4). Catalysed by bifunctional enzyme CysN/CysC: cysC (GBB76_10480); sulfate adenylyltransferase subunit 2: cysD (GBB76_10485).
* N-Acetylornithine <=> L-Ornithine. N-Acetylornithine + H2O <=> Acetate + L-Ornithine (R00669, EC 3.5.1.16). Catalysed by acetylornithine deacetylase: argE (GBB76_15140).
* Ethanol <=> Acetaldehyde. Ethanol + NAD+ <=> Acetaldehyde + NADH + H+ (R00754, EC 1.1.1.1). Catalysed by S-(hydroxymethyl)glutathione dehydrogenase / alcohol dehydrogenase: GBB76_08010, GBB76_18285; alcohol dehydrogenase, propanol-preferring: GBB76_09845.
* 5-Phosphoribosylamine <=> 5-Phospho-alpha-D-ribose 1-diphosphate. 5-Phosphoribosylamine + Diphosphate + L-Glutamate <=> L-Glutamine + 5-Phospho-alpha-D-ribose 1-diphosphate + H2O (R01072, EC 2.4.2.14). Catalysed by amidophosphoribosyltransferase: GBB76_01880.
* L-Leucine <=> 4-Methyl-2-oxopentanoate. L-Leucine + 2-Oxoglutarate <=> 4-Methyl-2-oxopentanoate + L-Glutamate (R01090, EC 2.6.1.42). Catalysed by branched-chain amino acid aminotransferase: GBB76_00315, GBB76_06290, GBB76_07020.
* alpha-D-Glucose <=> beta-D-Glucose (R01602, EC 5.1.3.3). Catalysed by aldose 1-epimerase: GBB76_11730.
* beta-D-Glucose <=> beta-D-Glucose 6-phosphate. ATP + beta-D-Glucose <=> ADP + beta-D-Glucose 6-phosphate (R01600, EC 2.7.1.2). Catalysed by glucokinase: GBB76_08620.
* beta-D-Glucose <=> beta-D-Glucose 6-phosphate. Polyphosphate + beta-D-Glucose <=> Polyphosphate + beta-D-Glucose 6-phosphate (R02187, EC 2.7.1.63). Catalysed by polyphosphate glucokinase: GBB76_15590.
* Apo-[acyl-carrier protein] <=> Acyl-carrier protein. CoA + Apo-[acyl-carrier protein] <=> Adenosine 3',5'-bisphosphate + Acyl-carrier protein (R01625, EC 2.7.8.7). Catalysed by holo-[acyl-carrier protein] synthase: GBB76_03615.
* alpha-D-Glucose <=> alpha-D-Glucose 6-phosphate. ATP + alpha-D-Glucose <=> ADP + alpha-D-Glucose 6-phosphate (R01786, EC 2.7.1.2). Catalysed by glucokinase: GBB76_08620.
* alpha-D-Glucose <=> alpha-D-Glucose 6-phosphate. Polyphosphate + alpha-D-Glucose <=> Polyphosphate + alpha-D-Glucose 6-phosphate (R02189, EC 2.7.1.63). Catalysed by polyphosphate glucokinase: GBB76_15590.
* N-Acetylornithine <=> N-Acetyl-L-glutamate 5-semialdehyde. N-Acetylornithine + 2-Oxoglutarate <=> N-Acetyl-L-glutamate 5-semialdehyde + L-Glutamate (R02283, EC 2.6.1.11). Catalysed by acetylornithine/N-succinyldiaminopimelate aminotransferase: GBB76_15155.
* Prunasin <=> Mandelonitrile. Prunasin + H2O <=> Mandelonitrile + D-Glucose (R02558, EC 3.2.1.21). Catalysed by beta-glucosidase: GBB76_17765.
* (R,R)-Butane-2,3-diol <=> (R)-Acetoin. (R,R)-Butane-2,3-diol + NAD+ <=> (R)-Acetoin + NADH + H+ (R02946, EC 1.1.1.4). Catalysed by meso-butanediol dehydrogenase / (S,S)-butanediol dehydrogenase / diacetyl reductase: GBB76_18195.
* Prunasin <=> Amygdalin. Prunasin + D-Glucose <=> Amygdalin + H2O (R02985, EC 3.2.1.21). Catalysed by beta-glucosidase: GBB76_17765.
* (S)-3-Hydroxybutanoyl-CoA <=> Crotonoyl-CoA. (S)-3-Hydroxybutanoyl-CoA <=> Crotonoyl-CoA + H2O (R03026, EC 4.2.1.150, 4.2.1.17). Catalysed by enoyl-CoA hydratase: GBB76_00015; short-chain-enoyl-CoA hydratase: GBB76_07405.
* (S,S)-Butane-2,3-diol <=> (S)-Acetoin. (S,S)-Butane-2,3-diol + NAD+ <=> (S)-Acetoin + NADH + H+ (R03707, EC 1.1.1.76). Catalysed by meso-butanediol dehydrogenase / (S,S)-butanediol dehydrogenase / diacetyl reductase: GBB76_18195.
* 5-Phosphoribosylamine <=> 5'-Phosphoribosylglycinamide. ATP + 5-Phosphoribosylamine + Glycine <=> ADP + Orthophosphate + 5'-Phosphoribosylglycinamide (R04144, EC 6.3.4.13). Catalysed by phosphoribosylamine---glycine ligase: purD (GBB76_13425).
* 5'-Phosphoribosylglycinamide <=> 5'-Phosphoribosyl-N-formylglycinamide. 10-Formyltetrahydrofolate + 5'-Phosphoribosylglycinamide <=> Tetrahydrofolate + 5'-Phosphoribosyl-N-formylglycinamide (R04325, EC 2.1.2.2). Catalysed by phosphoribosylglycinamide formyltransferase 1: GBB76_02065.
* 5'-Phosphoribosyl-N-formylglycinamide <=> 2-(Formamido)-N1-(5'-phosphoribosyl)acetamidine. ATP + 5'-Phosphoribosyl-N-formylglycinamide + L-Glutamine + H2O <=> ADP + Orthophosphate + 2-(Formamido)-N1-(5'-phosphoribosyl)acetamidine + L-Glutamate (R04463, EC 6.3.5.3). Catalysed by phosphoribosylformylglycinamidine synthase subunit PurS: purS (GBB76_05635); phosphoribosylformylglycinamidine synthase subunit PurQ / glutaminase: purQ; phosphoribosylformylglycinamidine synthase subunit PurL: purL (GBB76_05645).
* 2-(Formamido)-N1-(5'-phosphoribosyl)acetamidine <=> Aminoimidazole ribotide. ATP + 2-(Formamido)-N1-(5'-phosphoribosyl)acetamidine <=> ADP + Orthophosphate + Aminoimidazole ribotide (R04208, EC 6.3.3.1). Catalysed by phosphoribosylformylglycinamidine cyclo-ligase: GBB76_02070.
* Aminoimidazole ribotide <=> 5-Carboxyamino-1-(5-phospho-D-ribosyl)imidazole. ATP + Aminoimidazole ribotide + HCO3- <=> ADP + Orthophosphate + 5-Carboxyamino-1-(5-phospho-D-ribosyl)imidazole (R07404, EC 6.3.4.18). Catalysed by 5-(carboxyamino)imidazole ribonucleotide synthase: GBB76_09490.
* 5-Carboxyamino-1-(5-phospho-D-ribosyl)imidazole <=> 1-(5-Phospho-D-ribosyl)-5-amino-4-imidazolecarboxylate (R07405, EC 5.4.99.18). Catalysed by 5-(carboxyamino)imidazole ribonucleotide mutase: purE (GBB76_09485).
* 1-(5-Phospho-D-ribosyl)-5-amino-4-imidazolecarboxylate <=> 1-(5'-Phosphoribosyl)-5-amino-4-(N-succinocarboxamide)-imidazole. ATP + 1-(5-Phospho-D-ribosyl)-5-amino-4-imidazolecarboxylate + L-Aspartate <=> ADP + Orthophosphate + 1-(5'-Phosphoribosyl)-5-amino-4-(N-succinocarboxamide)-imidazole (R04591, EC 6.3.2.6). Catalysed by phosphoribosylaminoimidazole-succinocarboxamide synthase: GBB76_05630.
* 1-(5'-Phosphoribosyl)-5-amino-4-(N-succinocarboxamide)-imidazole <=> 1-(5'-Phosphoribosyl)-5-amino-4-imidazolecarboxamide. 1-(5'-Phosphoribosyl)-5-amino-4-(N-succinocarboxamide)-imidazole <=> Fumarate + 1-(5'-Phosphoribosyl)-5-amino-4-imidazolecarboxamide (R04559, EC 4.3.2.2). Catalysed by adenylosuccinate lyase: GBB76_05610.
* 1-(5'-Phosphoribosyl)-5-amino-4-imidazolecarboxamide <=> 1-(5'-Phosphoribosyl)-5-formamido-4-imidazolecarboxamide. 10-Formyltetrahydrofolate + 1-(5'-Phosphoribosyl)-5-amino-4-imidazolecarboxamide <=> Tetrahydrofolate + 1-(5'-Phosphoribosyl)-5-formamido-4-imidazolecarboxamide (R04560, EC 2.1.2.3). Catalysed by phosphoribosylaminoimidazolecarboxamide formyltransferase / IMP cyclohydrolase: purH.
* (2S,3S)-3-Hydroxy-2-methylbutanoyl-CoA <=> 2-Methylbut-2-enoyl-CoA. (2S,3S)-3-Hydroxy-2-methylbutanoyl-CoA <=> 2-Methylbut-2-enoyl-CoA + H2O (R04204, EC 4.2.1.17). Catalysed by enoyl-CoA hydratase: GBB76_00015.
* 2-Octaprenyl-6-methoxy-1,4-benzoquinone <=> 2-Octaprenyl-3-methyl-6-methoxy-1,4-benzoquinone. 2-Octaprenyl-6-methoxy-1,4-benzoquinone + S-Adenosyl-L-methionine <=> 2-Octaprenyl-3-methyl-6-methoxy-1,4-benzoquinone + S-Adenosyl-L-homocysteine (R04990). Catalysed by demethylmenaquinone methyltransferase / 2-methoxy-6-polyprenyl-1,4-benzoquinol methylase: ubiE.
* 2-Octaprenyl-3-methyl-5-hydroxy-6-methoxy-1,4-benzoquinone <=> Ubiquinone-8. 2-Octaprenyl-3-methyl-5-hydroxy-6-methoxy-1,4-benzoquinone + S-Adenosyl-L-methionine <=> Ubiquinone-8 + S-Adenosyl-L-homocysteine (R05614, EC 2.1.1.64). Catalysed by 2-polyprenyl-6-hydroxyphenyl methylase / 3-demethylubiquinone-9 3-methyltransferase: ubiG.
* Ethanol <=> Acetaldehyde. Ethanol + 2 Ferricytochrome cL <=> Acetaldehyde + 2 Ferrocytochrome cL + 2 H+ (R09127, EC 1.1.2.7). Catalysed by methanol dehydrogenase (cytochrome c) subunit 1: GBB76_11850; methanol dehydrogenase (cytochrome c) subunit 2: GBB76_11865.
* dTDP-6-deoxy-beta-L-talose <=> dTDP-L-rhamnose (R10279, EC 5.1.3.25). Catalysed by dTDP-L-rhamnose 4-epimerase: GBB76_15980.
* meso-2,3-Butanediol <=> (R)-Acetoin. meso-2,3-Butanediol + NAD+ <=> (R)-Acetoin + NADH + H+ (R10505, EC 1.1.1.-). Catalysed by meso-butanediol dehydrogenase / (S,S)-butanediol dehydrogenase / diacetyl reductase: GBB76_18195.
* UDP-glucose <=> D-Glucose 1-phosphate. UTP + D-Glucose 1-phosphate <=> Diphosphate + UDP-glucose (R00289, EC 2.7.7.9). Catalysed by UTP--glucose-1-phosphate uridylyltransferase: GBB76_08175.
* UDP-glucose <=> alpha,alpha'-Trehalose 6-phosphate. UDP-glucose + alpha-D-Glucose 6-phosphate <=> UDP + alpha,alpha'-Trehalose 6-phosphate (R02737, EC 2.4.1.15). Catalysed by trehalose 6-phosphate synthase: GBB76_06555.
* alpha,alpha'-Trehalose 6-phosphate <=> alpha,alpha-Trehalose. alpha,alpha'-Trehalose 6-phosphate + H2O <=> alpha,alpha-Trehalose + Orthophosphate (R02778, EC 3.1.3.12). Catalysed by trehalose 6-phosphate phosphatase: otsB (GBB76_06545).
* Prephytoene diphosphate <=> all-trans-Phytoene + Diphosphate (R07270, EC 2.5.1.32). Catalysed by 15-cis-phytoene synthase: GBB76_04945.
* Enzyme N6-(dihydrolipoyl)lysine + NAD+ <=> Enzyme N6-(lipoyl)lysine + NADH + H+ (R07618, EC 1.8.1.4). Catalysed by dihydrolipoyl dehydrogenase: lpdA, GBB76_10595.

Other genes on the map:
* GBB76_13860: pyruvate, phosphate dikinase [K01006; EC 2.7.9.1]
* plsX (GBB76_03765): phosphate acyltransferase PlsX [K03621; EC 2.3.1.274]
* aguB (GBB76_11540): N-carbamoylputrescine amidase [K12251; EC 3.5.1.53]
* GBB76_11920: hydratase [K12251; EC 3.5.1.53]

Modules complete in this genome:
* Valine/isoleucine biosynthesis, pyruvate => valine / 2-oxobutanoate => isoleucine (M00019)
* Cysteine biosynthesis, serine => cysteine (M00021)
* Shikimate pathway, phosphoenolpyruvate + erythrose-4P => chorismate (M00022)
* Tryptophan biosynthesis, chorismate => tryptophan (M00023)
* Histidine biosynthesis, PRPP => histidine (M00026)
* Glyoxylate cycle (M00012)
* Threonine biosynthesis, aspartate => homoserine => threonine (M00018)
* Leucine biosynthesis, 2-oxoisovalerate => 2-oxoisocaproate (M00432)
* dTDP-L-Rha biosynthesis, Glc-1P => dTDP-L-Rha (M00793)
